Glycerophospholipid metabolism - Rickettsia rickettsii Colombia
KEGG pathway rrc00564
Organism: Rickettsia rickettsii Colombia (Prokaryotes > Bacteria > Alphaproteobacteria > Rickettsia)
Genes are placed on KEGG's reference pathway by orthology. The organism may not use every step.
Class: Metabolism > Lipid metabolism

## Phosphatidylethanolamine (PE) biosynthesis, PA => PS => PE (module M00093, complete in this genome)
1) Phosphatidate => CDP-diacylglycerol. CTP + Phosphatidate <=> Diphosphate + CDP-diacylglycerol (R01799, EC 2.7.7.41). Catalysed by phosphatidate cytidylyltransferase: RPL_03310.
2) CDP-diacylglycerol => Phosphatidylserine. CDP-diacylglycerol + L-Serine <=> CMP + Phosphatidylserine (R01800, EC 2.7.8.8). Catalysed by CDP-diacylglycerol---serine O-phosphatidyltransferase: RPL_01840.
3) Phosphatidylserine => Phosphatidylethanolamine. Phosphatidylserine <=> Phosphatidylethanolamine + CO2 (R02055, EC 4.1.1.65). Catalysed by phosphatidylserine decarboxylase: RPL_01835.

## Further reactions
  Phosphatidylcholine => Phosphatidate. Phosphatidylcholine + H2O <=> Phosphatidate + Choline (R01310, EC 3.1.4.4). Catalysed by phospholipase D: RPL_07005.
  sn-Glycerol 3-phosphate <=> Glycerone phosphate. sn-Glycerol 3-phosphate + NAD+ <=> Glycerone phosphate + NADH + H+ (R00842, EC 1.1.1.94). Catalysed by glycerol-3-phosphate dehydrogenase (NAD(P)+): gpsA (RPL_03460).
  1-Acyl-sn-glycerol 3-phosphate => Phosphatidate. Phosphatidate + CoA <=> 1-Acyl-sn-glycerol 3-phosphate + Acyl-CoA (R02241, EC 2.3.1.51). Catalysed by 1-acyl-sn-glycerol-3-phosphate acyltransferase: RPL_04000.
  sn-Glycerol 3-phosphate <=> Glycerone phosphate. sn-Glycerol 3-phosphate + NADP+ <=> Glycerone phosphate + NADPH + H+ (R00844, EC 1.1.1.94). Catalysed by glycerol-3-phosphate dehydrogenase (NAD(P)+): gpsA.
  Phosphatidylethanolamine => Phosphatidate. Phosphatidylethanolamine + H2O <=> Ethanolamine + Phosphatidate (R02051, EC 3.1.4.4). Catalysed by phospholipase D: RPL_07005.
  2-Acyl-sn-glycero-3-phosphoethanolamine => Phosphatidylethanolamine. Acyl-[acyl-carrier protein] + 2-Acyl-sn-glycero-3-phosphoethanolamine <=> Acyl-carrier protein + Phosphatidylethanolamine (R04864, EC 2.3.1.40). Catalysed by acyl-[acyl-carrier-protein]-phospholipid O-acyltransferase / long-chain-fatty-acid--[acyl-carrier-protein] ligase: RPL_05330.
  CDP-diacylglycerol => Phosphatidylglycerophosphate. CDP-diacylglycerol + sn-Glycerol 3-phosphate <=> CMP + Phosphatidylglycerophosphate (R01801, EC 2.7.8.5). Catalysed by CDP-diacylglycerol---glycerol-3-phosphate 3-phosphatidyltransferase: RPL_00460.
  Phosphatidylglycerophosphate => Phosphatidylglycerol. Phosphatidylglycerophosphate + H2O <=> Phosphatidylglycerol + Orthophosphate (R02029, EC 3.1.3.27). Catalysed by phosphatidylglycerophosphatase A: RPL_06425.

## Modules complete in this genome
  Phosphatidylethanolamine (PE) biosynthesis, PA => PS => PE (M00093)
